Organism: Mus musculus
Category: Metabolic

Summary:
A triglyceride (TG, triacylglycerol, TAG, or triacylglyceride) is an ester derived from glycerol and three fatty acids. Triglycerides are the main constituents of body fat in humans and other animals, as well as vegetable fat. They are also present in the blood to enable the bidirectional transference of adipose fat and blood glucose from the liver, and are a major component of human skin oils (Wikipedia). De novo biosynthesis of triglycerides is also known as the phosphatidic acid pathway, and it is mainly associated with the liver and adipose tissue. All membrane-localized enzymes are coloured dark green in the image. First, dihydroxyacetone phosphate (or glycerone phosphate) from glycolysis is used by the cytosolic enzyme glycerol-3-phosphate dehydrogenase [NAD(+)] to synthesize sn-glycerol 3-phosphate. Second, the mitochondrial outer membrane enzyme glycerol-3-phosphate acyltransferase esterifies an acyl-group to the sn-1 position of sn-glycerol 3-phosphate to form 1-acyl-sn-glycerol 3-phosphate (lysophosphatidic acid or LPA). The next three steps are localized to the endoplasmic reticulum membrane. The enzyme 1-acyl-sn-glycerol-3-phosphate acyltransferase converts LPA into phosphatidic acid (1,2-diacyl-sn-glycerol 3-phosphate) by esterifying an acyl-group to the sn-2 position of the glycerol backbone. Next, magnesium-dependent phosphatidate phosphatase catalyzes the conversion of phosphatidic acid into diacylglycerol. Last, the enzyme diacylglycerol O-acyltransferase synthesizes triacylglycerol from diacylglycerol and a fatty acyl-CoA.

Proteins:
Diacylglycerol O-acyltransferase 1 (Dgat1, Q9Z2A7); Glycerol-3-phosphate acyltransferase 1, mitochondrial (Gpam, Q61586); Phosphatidate phosphatase LPIN1 (Lpin1, Q91ZP3); 1-acyl-sn-glycerol-3-phosphate acyltransferase beta (Agpat2, Q8K3K7); Glycerol-3-phosphate dehydrogenase [NAD(+)], cytoplasmic (Gpd1, P13707)

Metabolites:
Coenzyme A; DG(18:1(11Z)/20:0/0:0); Dihydroxyacetone phosphate; Eicosanoyl-CoA; Glycerol 3-phosphate; Hydrogen Ion; LPA(18:1(11Z)/0:0); Meadoyl-CoA; NAD; NADH; PA(18:1(11Z)/20:0); Phosphate; TG(18:1(11Z)/20:0/20:3(5Z,8Z,11Z)); Water; cis-Vaccenoyl-CoA

Reactions and transport:
1. NADH + Dihydroxyacetone phosphate + Hydrogen Ion => NAD + Glycerol 3-phosphate; catalysed by Glycerol-3-phosphate dehydrogenase [NAD(+)], cytoplasmic (Gpd1)
2. Glycerol 3-phosphate + cis-Vaccenoyl-CoA => Coenzyme A + LPA(18:1(11Z)/0:0); catalysed by Glycerol-3-phosphate acyltransferase 1, mitochondrial (Gpam)
3. Transport: LPA(18:1(11Z)/0:0) [Mitochondrial Outer Membrane] => LPA(18:1(11Z)/0:0) [Endoplasmic Reticulum Membrane]
4. Eicosanoyl-CoA + LPA(18:1(11Z)/0:0) => Coenzyme A + PA(18:1(11Z)/20:0); catalysed by 1-acyl-sn-glycerol-3-phosphate acyltransferase beta (Agpat2)
5. Water + PA(18:1(11Z)/20:0) => DG(18:1(11Z)/20:0/0:0) + Phosphate; catalysed by Phosphatidate phosphatase LPIN1 (Lpin1)
6. DG(18:1(11Z)/20:0/0:0) + Meadoyl-CoA => Coenzyme A + TG(18:1(11Z)/20:0/20:3(5Z,8Z,11Z)); catalysed by Diacylglycerol O-acyltransferase 1 (Dgat1)

Linked pathways:
Glycolysis via Dihydroxyacetone phosphate

Pathway: De Novo Triacylglycerol Biosynthesis TG(18:1(11Z)/20:0/20:3(5Z,8Z,11Z)) (SMP0066223, PW067233)